One subsystem of 1262953.0 (lanl/friendlyNets), a genome-scale metabolic model of Ruminococcus sp. CAG:254: 5 reactions and 6 genes.
The model file names no subsystems; reactions are grouped by the subsystem or pathway that their identifiers have in BiGG, VMH, KEGG or MetaCyc, so a group may be only a fragment of its pathway.

reaction | equation | compartment | EC | gene rule | PMID
oxaloacetate carboxy-lyase (pyruvate-forming) | Oxaloacetate + H+ -> CO2 + Pyruvate | cytosol | 1.1.1.38, 1.1.1.40, 4.1.1.112 | CCZ84256.1 | -
(R)-Lactate:NAD+ oxidoreductase | D-Lactate + NAD <-> NADH + Pyruvate + H+ | cytosol | 1.1.1.28 | CCZ83795.1 | -
ATP:pyruvate,phosphate phosphotransferase | ATP + Phosphate + Pyruvate -> PPi + AMP + Phosphoenolpyruvate + 2 H+ | cytosol | 2.7.9.1 | CCZ83157.1 | -
(S)-Malate:NADP+ oxidoreductase(oxaloacetate-decarboxylating) | NADP + L-Malate -> NADPH + CO2 + Pyruvate | cytosol | 1.1.1.40 | CCZ83801.1 | -
Acetyl-CoA:formate C-acetyltransferase | Acetyl-CoA + Formate -> CoA + Pyruvate | cytosol | 2.3.1.54 | CCZ82859.1 or CCZ82857.1 | -

Subsystem: Pyruvate metabolism